Path2Models BMID000000141248: Sulfur metabolism
Organism: Methanoregula boonei (strain 6A8)
7 reactions and 9 genes.
The model assigns no subsystems; reactions are grouped by the KEGG pathway of their KEGG reaction, so a group may be only a fragment of its pathway. Arrows are two-way because the pipeline did not curate directions.

reaction | equation | compartment | EC | gene rule | PMID
O3-acetyl-L-serine:hydrogen-sulfide 2-amino-2-carboxyethyltransferase | acetate + L-cysteine zwitterion <-> O-acetyl-L-serine zwitterion + hydrogen sulfide | intracellular | 2.5.1.47, 2.5.1.49, 2.5.1.65, 4.2.99.8 | cysK or cysK or MetaCyc_GH2T_424_MONOMER or MetaCyc_GH2T_2024_MONOMER | -
acetyl-CoA:L-serine O-acetyltransferase | CoA + O-acetyl-L-serine zwitterion <-> acetyl-CoA(4-) + L-serine | intracellular | 2.3.1.30 | cysE or MetaCyc_GH2T_2023_MONOMER | -
hydrogen-sulfide:acceptor oxidoreductase | 3 H2O + hydrogen sulfide + an oxidized electron acceptor <-> 6 H(+) + AH2 + HSO(3)(-) | intracellular | 1.8.99.1 | MetaCyc_GH2T_890_MONOMER or MetaCyc_GH2T_1504_MONOMER | -
adenosine 3',5'-bisphosphate,sulfite:oxidized-thioredoxin oxidoreductase (3'-phosphoadenosine-5'-phosphosulfate -forming) | H(+) + thioredoxin disulfide + adenosine 3',5'-bisphosphate + HSO(3)(-) <-> thioredoxin + 3'-phosphoadenosine-5'-phosphosulfate | intracellular | 1.8.4.8 | MBOO_RS06610 or MetaCyc_GH2T_890_MONOMER or MetaCyc_GH2T_1504_MONOMER | -
hydrogen-sulfide:NADP+ oxidoreductase | 3 H2O + 3 NADP(+) + hydrogen sulfide <-> 3 H(+) + 3 NADPH + HSO(3)(-) | intracellular | 1.8.1.2, 1.8.2.2 | MetaCyc_GH2T_890_MONOMER or MetaCyc_GH2T_1504_MONOMER | -
Hydrogen-sulfide:ferredoxin oxidoreductase | 8 H(+) + 3 reduced ferredoxin + HSO(3)(-) <-> 3 oxidized ferredoxin + 3 H2O + hydrogen sulfide | intracellular | 1.8.7.1 | MetaCyc_GH2T_890_MONOMER or MetaCyc_GH2T_1504_MONOMER | -
ATP:sulfate adenylyltransferase | H(+) + ATP + sulfate <-> diphosphate(3-) + adenosine 5'-phosphosulfate | intracellular | 2.7.7.4 | MetaCyc_GH2T_712_MONOMER | -

Genes: cysK, MetaCyc_GH2T_424_MONOMER, MetaCyc_GH2T_2024_MONOMER, cysE, MetaCyc_GH2T_2023_MONOMER, MBOO_RS06610, MetaCyc_GH2T_890_MONOMER, MetaCyc_GH2T_1504_MONOMER, MetaCyc_GH2T_712_MONOMER